A KEGG organism pathway
Organism: Candidatus Portiera aleyrodidarum BT-QVLC (Prokaryotes > Bacteria > other Gammaproteobacteria > Portiera)
The steps and any description are KEGG's general ones. This genome's genes are matched to them by orthology.

## Reactions
Enzyme N6-(dihydrolipoyl)lysine => Enzyme N6-(lipoyl)lysine. Enzyme N6-(dihydrolipoyl)lysine + NAD+ <=> Enzyme N6-(lipoyl)lysine + NADH + H+ (R07618, EC 1.8.1.4). Catalysed by dihydrolipoyl dehydrogenase: lpd (PAQ_124).

Name of this pathway: Valine, leucine and isoleucine degradation - Candidatus Portiera aleyrodidarum BT-QVLC
KEGG pathway plr00280
Class: Metabolism > Amino acid metabolism
